BiGGr 562_55296: Purine metabolism
Organism: Escherichia coli (genome 562.55296)
3 reactions and 2 genes.
The model file names no subsystems; reactions are grouped by the subsystem or pathway that their identifiers have in BiGG, VMH, KEGG or MetaCyc, so a group may be only a fragment of its pathway.

reaction | equation | compartment | EC | gene rule | PMID
GUAC: guanylate cyclase | GTP(4-) → 3',5'-cyclic GMP(1-) + diphosphate(3-) | cytosol | 4.6.1.1, 4.6.1.2 | - | -
GDTP: guanosine-5'-triphosphate,3'-diphosphate diphosphatase | guanosine 3'-diphosphate 5'-triphosphate(7-) + H2O → hydron + phosphate + guanosine 3',5'-bis(diphosphate)(6-) | cytosol | 3.6.1.11, 3.6.1.40 | HPMMEPBK_03063 | -
GUAD_1: guanine deaminase | guanine + H2O + hydron → ammonium + 7H-xanthine | cytosol | 3.5.4.3 | HPMMEPBK_02102 | -